Cardiolipin Biosynthesis CL(i-12:0/a-13:0/18:2(9Z,11Z)/i-20:0) (SMP0049460, PW050368)

Organism: Homo sapiens
Category: Metabolite Pathway / Disease

Summary
Cardiolipin (CL) is an important component of the inner mitochondrial membrane where it constitutes about 20% of the total lipid composition. It is essential for the optimal function of numerous enzymes that are involved in mitochondrial energy metabolism. (Wikipedia) Cardiolipin biosynthesis occurs mainly in the mitochondria, but there also exists an alternative synthesis route for CDP-diacylglycerol that takes place in the endoplasmic reticulum. This second route may supplement this pathway. All membrane-localized enzymes are coloured dark green in the image. First, dihydroxyacetone phosphate (or glycerone phosphate) from glycolysis is used by the cytosolic enzyme glycerol-3-phosphate dehydrogenase [NAD(+)] to synthesize sn-glycerol 3-phosphate. Second, the mitochondrial outer membrane enzyme glycerol-3-phosphate acyltransferase esterifies an acyl-group to the sn-1 position of sn-glycerol 3-phosphate to form 1-acyl-sn-glycerol 3-phosphate (lysophosphatidic acid or LPA). Third, the enzyme 1-acyl-sn-glycerol-3-phosphate acyltransferase converts LPA into phosphatidic acid (PA or 1,2-diacyl-sn-glycerol 3-phosphate) by esterifying an acyl-group to the sn-2 position of the glycerol backbone. PA is then transferred to the inner mitochondrial membrane to continue cardiolipin synthesis. Fourth, magnesium-dependent phosphatidate cytidylyltransferase catalyzes the conversion of PA into CDP-diacylglycerol. Fifth, CDP-diacylglycerol--glycerol-3-phosphate 3-phosphatidyltransferase synthesizes phosphatidylglycerophosphate (PGP). Sixth, phosphatidylglycerophosphatase and protein-tyrosine phosphatase dephosphorylates PGP to form phosphatidylglycerol (PG). Last, cardiolipin synthase catalyzes the synthesis of cardiolipin by transferring a phosphatidyl group from a second CDP-diacylglycerol to PG. It requires a divalent metal cation cofactor. Newly synthesized cardiolipins undergo remodeling, a process carried out by the enzyme tafazzin. A mutated tafazzin gene disrupts this post-synthetic remodeling and causes Barth syndrome (BTHS), an X-linked human disease (PMID: 16973164). BTHS patients seem to lack acyl specificity and consequently, many potential cardiolipin species can exist (PMID: 16226238).

Reactions and transport
1. NADH + Dihydroxyacetone phosphate + Hydrogen Ion => NAD + Glycerol 3-phosphate; catalysed by Glycerol-3-phosphate dehydrogenase [NAD(+)], cytoplasmic (GPD1)
2. Isododecanoyl-CoA + Glycerol 3-phosphate => Coenzyme A + LPA(i-12:0/0:0); catalysed by Glycerol-3-phosphate acyltransferase 1, mitochondrial (GPAM)
3. LPA(i-12:0/0:0) + Anteisotridecanoyl-CoA => Coenzyme A + PA(i-12:0/a-13:0); catalysed by 1-acyl-sn-glycerol-3-phosphate acyltransferase epsilon (AGPAT5)
4. Cytidine triphosphate + PA(i-12:0/a-13:0) => CDP-DG(i-12:0/a-13:0) + Pyrophosphate; catalysed by Phosphatidate cytidylyltransferase 2 (CDS2); EC 2.7.7.41
5. CDP-DG(i-12:0/a-13:0) + Glycerol 3-phosphate => Cytidine monophosphate + PGP(i-12:0/a-13:0); catalysed by CDP-diacylglycerol--glycerol-3-phosphate 3-phosphatidyltransferase, mitochondrial (PGS1); EC 2.7.8.5
6. Water + PGP(i-12:0/a-13:0) => PG(i-12:0/a-13:0) + Phosphate; catalysed by Phosphatidylglycerophosphatase and protein-tyrosine phosphatase 1 (PTPMT1)
7. PG(i-12:0/a-13:0) + CDP-DG(18:2(9Z,11Z)/i-20:0) => Cytidine monophosphate + CL(i-12:0/a-13:0/18:2(9Z,11Z)/i-20:0); catalysed by Cardiolipin synthase (CRLS1)

Linked pathways
Glycolysis via Dihydroxyacetone phosphate

Proteins
Phosphatidate cytidylyltransferase 2 (CDS2, O95674); Cardiolipin synthase (CRLS1, Q9UJA2); CDP-diacylglycerol--glycerol-3-phosphate 3-phosphatidyltransferase, mitochondrial (PGS1, Q32NB8); Glycerol-3-phosphate acyltransferase 1, mitochondrial (GPAM, Q9HCL2); Glycerol-3-phosphate dehydrogenase [NAD(+)], cytoplasmic (GPD1, P21695); Phosphatidylglycerophosphatase and protein-tyrosine phosphatase 1 (PTPMT1, Q8WUK0); 1-acyl-sn-glycerol-3-phosphate acyltransferase epsilon (AGPAT5, Q9NUQ2)

Metabolites
Anteisotridecanoyl-CoA; CDP-DG(18:2(9Z,11Z)/i-20:0); CDP-DG(i-12:0/a-13:0); CL(i-12:0/a-13:0/18:2(9Z,11Z)/i-20:0); Coenzyme A; Cytidine monophosphate; Cytidine triphosphate; Dihydroxyacetone phosphate; Glycerol 3-phosphate; Hydrogen Ion; Isododecanoyl-CoA; LPA(i-12:0/0:0); NAD; NADH; PA(i-12:0/a-13:0); PG(i-12:0/a-13:0); PGP(i-12:0/a-13:0); Phosphate; Pyrophosphate; Water

References
PMID 16678169, PMID 21173190, PMID 22409430, PMID 18238778, PMID 16460752, PMID 24549054, PMID 7772607, PMID 14702039, PMID 17974005